One subsystem of GCF_964240515.1 (pascalaldo/bigg_models_data), a genome-scale metabolic model of an organism or community that the file does not name: 7 reactions and 1 gene.
The model file names no subsystems; reactions are grouped by the subsystem or pathway that their identifiers have in BiGG, VMH, KEGG or MetaCyc, so a group may be only a fragment of its pathway.

1. NADH hydratase
   H2O + NADH -> (R)-NADHX  (cytosol)
   Genes: none (spontaneous)

2. NADHX epimerase
   Adenosine 5'-(3-{5-[(2S)-5-carbamoyl-2-hydroxy-3,4-dihydropyridin-1-yl]-5-deoxy-?-D-ribofuranosyl} dihydrogen diphosphate) <-> (R)-NADHX  (cytosol)
   Genes: CLOINNGCF_964240515_15250

3. NADHX dehydratase
   ADP + Adenosine 5'-(3-{5-[(2S)-5-carbamoyl-2-hydroxy-3,4-dihydropyridin-1-yl]-5-deoxy-?-D-ribofuranosyl} dihydrogen diphosphate) -> AMP + H+ + NADH + Phosphate  (cytosol)
   Genes: CLOINNGCF_964240515_15250

4. NADPH hydratase
   H2O + NADPH -> (R)-NADPHX  (cytosol)
   Genes: none (spontaneous)

5. NADPHX epimerase
   (R)-NADPHX <-> (S)-NADPHX  (cytosol)
   Genes: CLOINNGCF_964240515_15250

6. NADPHX dehydratase
   ADP + (S)-NADPHX -> AMP + H+ + NADPH + Phosphate  (cytosol)
   Genes: CLOINNGCF_964240515_15250

7. NADPH hydratase
   H2O + NADPH -> (S)-NADPHX  (cytosol)
   Genes: none (spontaneous)

Subsystem: Metabolite Repair